Metabolic pathways - Mameliella alba (part 4 of 10)
KEGG pathway malu01100
Organism: Mameliella alba (Prokaryotes > Bacteria > Alphaproteobacteria > Mameliella)
Genes are placed on KEGG's reference pathway by orthology. The organism may not use every step.

Assimilatory nitrate reduction, nitrate => ammonia (module M00531, complete in this genome):
2. Nitrite <=> Ammonia. Ammonia + 3 NAD+ + 2 H2O <=> Nitrite + 3 NADH + 3 H+ (R00787, EC 1.7.1.4). Catalysed by nitrite reductase [NAD(P)H] small subunit: KU6B_04710; nitrite reductase [NAD(P)H] large subunit: KU6B_04700. Alternatively: Ammonia + 3 NADP+ + 2 H2O <=> Nitrite + 3 NADPH + 3 H+ (R00789, EC 1.7.1.4). Catalysed by nitrite reductase [NAD(P)H] small subunit: KU6B_04710; nitrite reductase [NAD(P)H] large subunit: KU6B_04700.

Phosphatidylcholine (PC) biosynthesis, PE => PC (module M00091, complete in this genome):
1. Phosphatidylethanolamine <=> Phosphatidyl-N-methylethanolamine. S-Adenosyl-L-methionine + Phosphatidylethanolamine <=> S-Adenosyl-L-homocysteine + Phosphatidyl-N-methylethanolamine (R02056, EC 2.1.1.17). Catalysed by phosphatidylethanolamine/phosphatidyl-N-methylethanolamine N-methyltransferase: PmtA (KU6B_29930).
2. Phosphatidyl-N-methylethanolamine <=> Phosphatidyl-N-dimethylethanolamine. S-Adenosyl-L-methionine + Phosphatidyl-N-methylethanolamine <=> S-Adenosyl-L-homocysteine + Phosphatidyl-N-dimethylethanolamine (R03424, EC 2.1.1.71). Catalysed by phosphatidylethanolamine/phosphatidyl-N-methylethanolamine N-methyltransferase: PmtA.
3. Phosphatidyl-N-dimethylethanolamine <=> Phosphatidylcholine. S-Adenosyl-L-methionine + Phosphatidyl-N-dimethylethanolamine <=> S-Adenosyl-L-homocysteine + Phosphatidylcholine (R01320, EC 2.1.1.71). Catalysed by phosphatidylethanolamine/phosphatidyl-N-methylethanolamine N-methyltransferase: PmtA.

Phosphatidylethanolamine (PE) biosynthesis, PA => PS => PE (module M00093, complete in this genome):
1. Phosphatidate <=> CDP-diacylglycerol. CTP + Phosphatidate <=> Diphosphate + CDP-diacylglycerol (R01799, EC 2.7.7.41). Catalysed by phosphatidate cytidylyltransferase: cdsA (KU6B_28890).
2. CDP-diacylglycerol <=> Phosphatidylserine. CDP-diacylglycerol + L-Serine <=> CMP + Phosphatidylserine (R01800, EC 2.7.8.8). Catalysed by CDP-diacylglycerol---serine O-phosphatidyltransferase: KU6B_29920.
3. Phosphatidylserine <=> Phosphatidylethanolamine. Phosphatidylserine <=> Phosphatidylethanolamine + CO2 (R02055, EC 4.1.1.65). Catalysed by phosphatidylserine decarboxylase: psd (KU6B_29910).

Arginine biosynthesis, ornithine => arginine (module M00844, complete in this genome):
1. Carbamoyl phosphate + L-Ornithine <=> L-Citrulline. Carbamoyl phosphate + L-Ornithine <=> Orthophosphate + L-Citrulline (R01398, EC 2.1.3.3). Catalysed by ornithine carbamoyltransferase: argF (KU6B_40560).
2. L-Citrulline + L-Aspartate <=> N-(L-Arginino)succinate. ATP + L-Citrulline + L-Aspartate <=> AMP + Diphosphate + N-(L-Arginino)succinate (R01954, EC 6.3.4.5). Catalysed by argininosuccinate synthase: argG (KU6B_54590).
3. N-(L-Arginino)succinate <=> L-Arginine + Fumarate. N-(L-Arginino)succinate <=> Fumarate + L-Arginine (R01086, EC 4.3.2.1). Catalysed by argininosuccinate lyase: argH (KU6B_00720).

Cysteine biosynthesis, serine => cysteine (module M00021, complete in this genome):
1. L-Serine <=> O-Acetyl-L-serine. L-Serine + Acetyl-CoA <=> O-Acetyl-L-serine + CoA (R00586, EC 2.3.1.30). Catalysed by serine O-acetyltransferase: cysE (KU6B_23020), KU6B_53010.
2. O-Acetyl-L-serine + Hydrogen sulfide <=> L-Cysteine. O-Acetyl-L-serine + Hydrogen sulfide <=> L-Cysteine + Acetate (R00897, EC 2.5.1.47). Catalysed by cysteine synthase: cysM (KU6B_01030), cysK1 (KU6B_17050), cysK (KU6B_31640).

Glutathione biosynthesis, glutamate => glutathione (module M00118, complete in this genome):
1. L-Glutamate <=> gamma-L-Glutamyl-L-cysteine. ATP + L-Glutamate + L-Cysteine <=> ADP + Orthophosphate + gamma-L-Glutamyl-L-cysteine (R00894, EC 6.3.2.2). Catalysed by glutamate---cysteine ligase: gshA (KU6B_42830); glutamate---cysteine ligase / carboxylate-amine ligase: KU6B_29810.
2. gamma-L-Glutamyl-L-cysteine <=> Glutathione. ATP + gamma-L-Glutamyl-L-cysteine + Glycine <=> ADP + Orthophosphate + Glutathione (R00497, EC 6.3.2.3). Catalysed by glutathione synthase: gshB (KU6B_49790).

Phosphate acetyltransferase-acetate kinase pathway, acetyl-CoA => acetate (module M00579, complete in this genome):
1. Acetyl-CoA <=> Acetyl phosphate. Acetyl-CoA + Orthophosphate <=> CoA + Acetyl phosphate (R00230, EC 2.3.1.8). Catalysed by phosphate acetyltransferase: pta (KU6B_52930).
2. Acetyl phosphate <=> Acetate. ATP + Acetate <=> ADP + Acetyl phosphate (R00315, EC 2.7.2.1). Catalysed by acetate kinase: ackA_1 (KU6B_19340), ackA_2 (KU6B_52940).

CAM (Crassulacean acid metabolism), light (module M00169, complete in this genome):
1. (S)-Malate <=> Pyruvate + CO2. (S)-Malate + NADP+ <=> Pyruvate + CO2 + NADPH + H+ (R00216, EC 1.1.1.40). Catalysed by malate dehydrogenase (oxaloacetate-decarboxylating)(NADP+): KU6B_44600, KU6B_54660.
2. Pyruvate <=> Phosphoenolpyruvate. ATP + Pyruvate + Orthophosphate <=> AMP + Phosphoenolpyruvate + Diphosphate (R00206, EC 2.7.9.1). Catalysed by pyruvate, orthophosphate dikinase: ppdK (KU6B_18560).

Proline degradation, proline => glutamate (module M00970, complete in this genome):
1. L-Proline <=> (S)-1-Pyrroline-5-carboxylate. L-Proline + Quinone <=> (S)-1-Pyrroline-5-carboxylate + Hydroquinone (R01253, EC 1.5.5.2). Catalysed by RHH-type transcriptional regulator, proline utilization regulon repressor / proline dehydrogenase / delta 1-pyrroline-5-carboxylate dehydrogenase: putA (KU6B_48270).
2. (S)-1-Pyrroline-5-carboxylate <=> L-Glutamate 5-semialdehyde. L-Glutamate 5-semialdehyde <=> (S)-1-Pyrroline-5-carboxylate + H2O (R03314). Non-enzymatic.
3. L-Glutamate 5-semialdehyde <=> L-Glutamate. L-Glutamate 5-semialdehyde + NADP+ + H2O <=> L-Glutamate + NADPH + H+ (R13148, EC 1.2.1.88). Catalysed by RHH-type transcriptional regulator, proline utilization regulon repressor / proline dehydrogenase / delta 1-pyrroline-5-carboxylate dehydrogenase: putA.

GDP-L-Fuc biosynthesis, GDP-Man => GDP-L-Fuc (module M01016, complete in this genome):
1. GDP-mannose <=> GDP-4-dehydro-6-deoxy-D-mannose. GDP-mannose <=> GDP-4-dehydro-6-deoxy-D-mannose + H2O (R00888, EC 4.2.1.47). Catalysed by GDPmannose 4,6-dehydratase: gmd (KU6B_04290).
2. GDP-4-dehydro-6-deoxy-D-mannose <=> GDP-L-fucose. GDP-L-fucose + NADP+ <=> GDP-4-dehydro-6-deoxy-D-mannose + NADPH + H+ (R05692, EC 1.1.1.271). Catalysed by GDP-L-fucose synthase: wcaG_1 (KU6B_04300).

UDP-GlcA/GalA biosynthesis, UDP-Glc => UDP-GlcA => UDP-GalA (module M00999, complete in this genome):
1. UDP-glucose <=> UDP-glucuronate. UDP-glucose + H2O + 2 NAD+ <=> UDP-glucuronate + 2 NADH + 2 H+ (R00286, EC 1.1.1.22). Catalysed by UDPglucose 6-dehydrogenase: KU6B_53310.
2. UDP-glucuronate <=> UDP-D-galacturonate (R01385, EC 5.1.3.6). Catalysed by UDP-glucuronate 4-epimerase: KU6B_00190.

3-Hydroxypropionate bi-cycle (module M00376, partly present):
1. Acetyl-CoA <=> Malonyl-CoA. ATP + Acetyl-CoA + HCO3- <=> ADP + Orthophosphate + Malonyl-CoA (R00742, EC 6.4.1.2). Catalysed by acetyl-CoA carboxylase, biotin carboxylase subunit: KU6B_10950; acetyl-CoA carboxylase carboxyl transferase subunit alpha: accA (KU6B_08920); acetyl-CoA carboxylase carboxyl transferase subunit beta: accD (KU6B_02070).
2. Malonyl-CoA <=> 3-Oxopropanoate. Reaction R00740. No gene is listed for this step.
3. 3-Oxopropanoate <=> 3-Hydroxypropanoate. Reaction R09289. No gene is listed for this step.
4. 3-Hydroxypropanoate <=> 3-Hydroxypropionyl-CoA. Reaction R09286. No gene is listed for this step.
5. 3-Hydroxypropionyl-CoA <=> Propenoyl-CoA. 3-Hydroxypropionyl-CoA <=> Propenoyl-CoA + H2O (R03045, EC 4.2.1.17). Catalysed by 3-hydroxyacyl-CoA dehydrogenase / enoyl-CoA hydratase / 3-hydroxybutyryl-CoA epimerase: KU6B_12670.
6. Propenoyl-CoA <=> Propanoyl-CoA. Propanoyl-CoA + NADP+ <=> Propenoyl-CoA + NADPH + H+ (R00919, EC 1.3.1.-). Catalysed by acrylyl-CoA reductase (NADPH): KU6B_31740.
7. Propanoyl-CoA <=> (S)-Methylmalonyl-CoA. Reaction R01859 (pccA, pccB), as in step 12 of module M00373.
8. (S)-Methylmalonyl-CoA <=> (R)-Methylmalonyl-CoA. Reaction R02765 (KU6B_51770), as in step 13 of module M00373.
9. (R)-Methylmalonyl-CoA <=> Succinyl-CoA. Reaction R00833 (KU6B_18340, KU6B_18350), as in step 14 of module M00373.
10. Succinyl-CoA <=> Succinate. Reaction R00406. No gene is listed for this step.
11. Succinate <=> Fumarate. Reaction R02164 (sdhA, sdhB, KU6B_41790, KU6B_41780), as in step 8 of module M00009.
12. Fumarate <=> (S)-Malate. Reaction R01082 (fumA, fumB, KU6B_26610), as in step 9 of module M00009.
13. (S)-Malate <=> L-Malyl-CoA. Reaction R00406. No gene is listed for this step.
14. L-Malyl-CoA <=> Acetyl-CoA + Glyoxylate. Reaction R00473 (mcl1, KU6B_14460, KU6B_40050), as in step 10 of module M00373.
15. From the product of step 6: Propanoyl-CoA <=> L-erythro-3-Methylmalyl-CoA. Reaction R00934 (mcl1, KU6B_14460, KU6B_40050), as in step 9 of module M00373.
16. L-erythro-3-Methylmalyl-CoA <=> 2-Methylfumaryl-CoA. Reaction R05076 (mch), as in step 8 of module M00373.
17. 2-Methylfumaryl-CoA <=> 3-Methylfumaryl-CoA (R09283, EC 5.4.1.3). Catalysed by 2-methylfumaryl-CoA isomerase: mct (KU6B_14500).
18. 3-Methylfumaryl-CoA <=> (3S)-Citramalyl-CoA. 3-Methylfumaryl-CoA + H2O <=> (3S)-Citramalyl-CoA (R09282, EC 4.2.1.153). Catalysed by 3-methylfumaryl-CoA hydratase: KU6B_14490, meh (KU6B_52380).
19. (3S)-Citramalyl-CoA <=> Acetyl-CoA + Pyruvate (R00237, EC 4.1.3.25). Catalysed by malyl-CoA/(S)-citramalyl-CoA lyase: mcl1, KU6B_14460, KU6B_40050.

Reductive pentose phosphate cycle (Calvin cycle) (module M00165, partly present):
1. CO2 + D-Ribulose 1,5-bisphosphate <=> 3-Phospho-D-glycerate. Reaction R00024. No gene is listed for this step.
2. 3-Phospho-D-glycerate <=> 3-Phospho-D-glyceroyl phosphate. Reaction R01512 (KU6B_23140), as in step 7 of module M00001.
3. 3-Phospho-D-glyceroyl phosphate <=> D-Glyceraldehyde 3-phosphate. Reaction R01061 (gapB_1, gapB_2), as in step 6 of module M00001.
4. D-Glyceraldehyde 3-phosphate <=> Glycerone phosphate. Reaction R01015 (cbbJ), as in step 5 of module M00001.
5. D-Glyceraldehyde 3-phosphate + Glycerone phosphate <=> D-Fructose 1,6-bisphosphate. Reaction R01068 (KU6B_30690, KU6B_05390), as in step 4 of module M00001.
6. D-Fructose 1,6-bisphosphate <=> D-Fructose 6-phosphate. Reaction R00762 (cbbF, KU6B_15390), as in step 8 of module M00003.
7. D-Fructose 6-phosphate + D-Glyceraldehyde 3-phosphate <=> D-Erythrose 4-phosphate + D-Xylulose 5-phosphate. Reaction R01067 (cbbT, KU6B_17330, KU6B_17340, tktA), as in step 1 of module M00007.
8. D-Erythrose 4-phosphate + Glycerone phosphate <=> Sedoheptulose 1,7-bisphosphate. Sedoheptulose 1,7-bisphosphate <=> Glycerone phosphate + D-Erythrose 4-phosphate (R01829, EC 4.1.2.13). Catalysed by fructose-bisphosphate aldolase, class I: KU6B_30690; fructose-bisphosphate aldolase, class II: KU6B_05390.
9. From the product of step 7: D-Erythrose 4-phosphate + D-Fructose 6-phosphate <=> Sedoheptulose 7-phosphate + D-Glyceraldehyde 3-phosphate. Reaction R08575 (tal_1, tal_2), as in step 2 of module M00007.
10. From the product of step 8: Sedoheptulose 1,7-bisphosphate <=> Sedoheptulose 7-phosphate. Sedoheptulose 1,7-bisphosphate + H2O <=> Sedoheptulose 7-phosphate + Orthophosphate (R01845, EC 3.1.3.11, 3.1.3.37). Catalysed by fructose-1,6-bisphosphatase II / sedoheptulose-1,7-bisphosphatase: KU6B_15390.
11. Sedoheptulose 7-phosphate + D-Glyceraldehyde 3-phosphate <=> D-Ribose 5-phosphate + D-Xylulose 5-phosphate. Reaction R01641 (cbbT, KU6B_17330, KU6B_17340, tktA), as in step 3 of module M00007.
12. D-Ribose 5-phosphate <=> D-Ribulose 5-phosphate. Reaction R01056 (rpiA, KU6B_52570), as in step 5 of module M00007.
13. From the product of step 11: D-Xylulose 5-phosphate <=> D-Ribulose 5-phosphate. Reaction R01529 (cbbE), as in step 4 of module M00007.
14. D-Ribulose 5-phosphate <=> D-Ribulose 1,5-bisphosphate. Reaction R01523. No gene is listed for this step.

Reductive citrate cycle (Arnon-Buchanan cycle) (module M00173, partly present):
1. Acetyl-CoA <=> Pyruvate. Reaction R01196 or R10866. No gene is listed for this step.
2. Pyruvate <=> Phosphoenolpyruvate. ATP + Pyruvate + H2O <=> AMP + Phosphoenolpyruvate + Orthophosphate (R00199, EC 2.7.9.2). Catalysed by pyruvate, water dikinase: ppsA (KU6B_04070). Alternatively: Reaction R00206 (ppdK), as in step 2 of module M00169.
3. Phosphoenolpyruvate <=> Oxaloacetate. Orthophosphate + Oxaloacetate <=> H2O + Phosphoenolpyruvate + CO2 (R00345, EC 4.1.1.31). Catalysed by phosphoenolpyruvate carboxylase: KU6B_39980.
  Alternative to steps 2-3: Pyruvate <=> Oxaloacetate. ATP + Pyruvate + HCO3- <=> ADP + Orthophosphate + Oxaloacetate (R00344, EC 6.4.1.1). Catalysed by pyruvate carboxylase: pyc (KU6B_17980).
4. Oxaloacetate <=> (S)-Malate. Reaction R00342 (mdh), as in step 10 of module M00009.
5. (S)-Malate <=> Fumarate. Reaction R01082 (fumA, fumB, KU6B_26610), as in step 9 of module M00009.
6. Fumarate <=> Succinate. Reaction R02164 (sdhA, sdhB, KU6B_41790, KU6B_41780), as in step 8 of module M00009.
7. Succinate <=> Succinyl-CoA. Reaction R00405 (sucD, sucC_3), as in step 7 of module M00009.
8. Succinyl-CoA <=> 2-Oxoglutarate. Reaction R01197. No gene is listed for this step.
9. 2-Oxoglutarate <=> Isocitrate. Reaction R00267 (icd_1, icd_2), as in step 3 of module M00009.
10. Isocitrate <=> cis-Aconitate. Reaction R01900 (KU6B_20160), as in step 2 of module M00009.
11. cis-Aconitate <=> Citrate. Reaction R01325 (KU6B_20160), as in step 2 of module M00009.
12. Citrate <=> (3S)-Citryl-CoA. Reaction R01322. No gene is listed for this step.
13. (3S)-Citryl-CoA <=> Oxaloacetate + Acetyl-CoA. Reaction R00354. No gene is listed for this step.

Cobalamin biosynthesis, anaerobic, uroporphyrinogen III => sirohydrochlorin => cobyrinate a,c-diamide (module M00924, partly present):
1. Uroporphyrinogen III <=> Precorrin 2. Reaction R03194 (KU6B_04740, KU6B_24330, cobA), as in step 1 of module M00925.
2. Precorrin 2 <=> Sirohydrochlorin. Precorrin 2 + NAD+ <=> Sirohydrochlorin + NADH + H+ (R03947, EC 1.3.1.76). Catalysed by uroporphyrin-III C-methyltransferase / precorrin-2 dehydrogenase / sirohydrochlorin ferrochelatase: KU6B_04740, KU6B_24330.
3. Sirohydrochlorin <=> Cobalt-sirohydrochlorin. Reaction R05807. No gene is listed for this step.
4. Cobalt-sirohydrochlorin <=> Cobalt-factor III. Cobalt-sirohydrochlorin + S-Adenosyl-L-methionine <=> Cobalt-factor III + S-Adenosyl-L-homocysteine (R05808, EC 2.1.1.151). Catalysed by precorrin-2/cobalt-factor-2 C20-methyltransferase: cobI.
5. Cobalt-factor III <=> Cobalt-precorrin 4. S-Adenosyl-L-methionine + Cobalt-factor III + Reduced acceptor <=> S-Adenosyl-L-homocysteine + Cobalt-precorrin 4 + Acceptor (R11580, EC 2.1.1.272). Catalysed by precorrin-3B C17-methyltransferase / cobalt-factor III methyltransferase: cobJ.
6. Cobalt-precorrin 4 <=> Cobalt-precorrin 5A. Cobalt-precorrin 4 + S-Adenosyl-L-methionine <=> Cobalt-precorrin 5A + S-Adenosyl-L-homocysteine (R05810, EC 2.1.1.271). Catalysed by precorrin-4/cobalt-precorrin-4 C11-methyltransferase: cobM.
7. Cobalt-precorrin 5A <=> Cobalt-precorrin 5B. Cobalt-precorrin 5A + H2O <=> Cobalt-precorrin 5B + Acetaldehyde (R07772, EC 3.7.1.12). Catalysed by cobalt-precorrin 5A hydrolase: cobE (KU6B_33040).
8. Cobalt-precorrin 5B <=> Cobalt-precorrin 6. Reaction R07773. No gene is listed for this step.
9. Cobalt-precorrin 6 <=> Cobalt-dihydro-precorrin 6. Cobalt-precorrin 6 + NADH + H+ <=> Cobalt-dihydro-precorrin 6 + NAD+ (R05812, EC 1.3.1.106). Catalysed by precorrin-6A/cobalt-precorrin-6A reductase: cobK_1, cobK_2.
10. Cobalt-dihydro-precorrin 6 <=> Cobalt-precorrin 7. Cobalt-dihydro-precorrin 6 + S-Adenosyl-L-methionine <=> Cobalt-precorrin 7 + S-Adenosyl-L-homocysteine + CO2 (R07774, EC 2.1.1.196). Catalysed by precorrin-6B C5,15-methyltransferase / cobalt-precorrin-6B C5,C15-methyltransferase: cobL.
11. Cobalt-precorrin 7 <=> Cobalt-precorrin 8. Cobalt-precorrin 7 + S-Adenosyl-L-methionine <=> Cobalt-precorrin 8 + S-Adenosyl-L-homocysteine (R07775, EC 2.1.1.289). Catalysed by precorrin-6B C5,15-methyltransferase / cobalt-precorrin-6B C5,C15-methyltransferase: cobL.
12. Cobalt-precorrin 8 <=> Cobyrinate (R05814, EC 5.4.99.60). Catalysed by precorrin-8X/cobalt-precorrin-8 methylmutase: cobH.
13. Cobyrinate <=> Cob(II)yrinate a,c diamide. Cobyrinate + 2 L-Glutamine + 2 ATP + 2 H2O <=> Cob(II)yrinate a,c diamide + 2 L-Glutamate + 2 ADP + 2 Orthophosphate (R05815, EC 6.3.5.11). Catalysed by cobyrinic acid a,c-diamide synthase: cobB_1.

Pentose phosphate pathway (Pentose phosphate cycle) (module M00004, partly present):
1. beta-D-Glucose 6-phosphate <=> D-Glucono-1,5-lactone 6-phosphate. Reaction R02736 (zwf), as in step 1 of module M00008. Alternatively: beta-D-Glucose 6-phosphate + NAD+ <=> D-Glucono-1,5-lactone 6-phosphate + NADH + H+ (R10907, EC 1.1.1.363). Catalysed by glucose-6-phosphate 1-dehydrogenase: zwf.
2. D-Glucono-1,5-lactone 6-phosphate <=> 6-Phospho-D-gluconate. Reaction R02035 (pgl), as in step 2 of module M00008.
3. 6-Phospho-D-gluconate <=> D-Ribulose 5-phosphate. Reaction R01528 or R10221. No gene is listed for this step.
4. D-Ribulose 5-phosphate <=> D-Xylulose 5-phosphate. Reaction R01529 (cbbE), as in step 4 of module M00007.
5. From the product of step 3: D-Ribulose 5-phosphate <=> D-Ribose 5-phosphate. Reaction R01056 (rpiA, KU6B_52570), as in step 5 of module M00007.
6. D-Ribose 5-phosphate + D-Xylulose 5-phosphate <=> Sedoheptulose 7-phosphate + D-Glyceraldehyde 3-phosphate. Reaction R01641 (cbbT, KU6B_17330, KU6B_17340, tktA), as in step 3 of module M00007.
7. Sedoheptulose 7-phosphate + D-Glyceraldehyde 3-phosphate <=> D-Erythrose 4-phosphate + D-Fructose 6-phosphate. Reaction R08575 (tal_1, tal_2), as in step 2 of module M00007.
8. D-Erythrose 4-phosphate + D-Xylulose 5-phosphate <=> D-Fructose 6-phosphate + D-Glyceraldehyde 3-phosphate. Reaction R01067 (cbbT, KU6B_17330, KU6B_17340, tktA), as in step 1 of module M00007.
9. D-Fructose 6-phosphate <=> alpha-D-Glucose 6-phosphate. Reaction R13199 (pgi), as in step 2 of module M00001.
10. alpha-D-Glucose 6-phosphate <=> beta-D-Glucose 6-phosphate (R02739, EC 5.3.1.9). Catalysed by glucose-6-phosphate isomerase: pgi.

Heme biosynthesis, plants and bacteria, glutamate => heme (module M00121, partly present):
1. L-Glutamate <=> L-Glutamyl-tRNA(Glu). tRNA(Glu) + L-Glutamate + ATP <=> L-Glutamyl-tRNA(Glu) + Diphosphate + AMP (R05578, EC 6.1.1.17). Catalysed by glutamyl-tRNA synthetase: gltX2 (KU6B_00340), gltX1 (KU6B_31380).
2. L-Glutamyl-tRNA(Glu) <=> (S)-4-Amino-5-oxopentanoate. Reaction R04109. No gene is listed for this step.
3. (S)-4-Amino-5-oxopentanoate <=> 5-Aminolevulinate. Reaction R02272. No gene is listed for this step.
4. 5-Aminolevulinate <=> Porphobilinogen. 2 5-Aminolevulinate <=> Porphobilinogen + 2 H2O (R00036, EC 4.2.1.24). Catalysed by porphobilinogen synthase: hemB (KU6B_25870).
5. Porphobilinogen <=> Hydroxymethylbilane. 4 Porphobilinogen + H2O <=> Hydroxymethylbilane + 4 Ammonia (R00084, EC 2.5.1.61). Catalysed by hydroxymethylbilane synthase: hemC (KU6B_50040).
6. Hydroxymethylbilane <=> Uroporphyrinogen III. Hydroxymethylbilane <=> Uroporphyrinogen III + H2O (R03165, EC 4.2.1.75). Catalysed by uroporphyrinogen-III synthase: KU6B_53940.
7. Uroporphyrinogen III <=> Coproporphyrinogen III. Uroporphyrinogen III <=> Coproporphyrinogen III + 4 CO2 (R03197, EC 4.1.1.37). Catalysed by uroporphyrinogen decarboxylase: hemE (KU6B_50030).
8. Coproporphyrinogen III <=> Protoporphyrinogen IX. Coproporphyrinogen III + Oxygen <=> Protoporphyrinogen IX + 2 CO2 + 2 H2O (R03220, EC 1.3.3.3). Catalysed by coproporphyrinogen III oxidase: hemF (KU6B_50160). Alternatively: Coproporphyrinogen III + 2 S-Adenosyl-L-methionine <=> Protoporphyrinogen IX + 2 CO2 + 2 L-Methionine + 2 5'-Deoxyadenosine (R06895, EC 1.3.98.3). Catalysed by oxygen-independent coproporphyrinogen III oxidase: hemN (KU6B_32860), hemZ (KU6B_41230).
9. Protoporphyrinogen IX <=> Protoporphyrin. Protoporphyrinogen IX + 3 Quinone <=> Protoporphyrin + 3 Hydroquinone (R09489, EC 1.3.5.3). Catalysed by menaquinone-dependent protoporphyrinogen oxidase: hemG (KU6B_17040). Alternatively: Protoporphyrinogen IX + 3 Acceptor <=> Protoporphyrin + 3 Reduced acceptor (R12605, EC 1.3.99.-). Catalysed by protoporphyrinogen IX oxidase: KU6B_52660.
10. Protoporphyrin <=> Heme. Protoporphyrin + Fe2+ <=> Heme + 2 H+ (R00310, EC 4.98.1.1). Catalysed by protoporphyrin/coproporphyrin ferrochelatase: HemH (KU6B_54350).

Histidine biosynthesis, PRPP => histidine (module M00026, partly present):
1. 5-Phospho-alpha-D-ribose 1-diphosphate <=> 1-(5-Phospho-D-ribosyl)-ATP. 1-(5-Phospho-D-ribosyl)-ATP + Diphosphate <=> ATP + 5-Phospho-alpha-D-ribose 1-diphosphate (R01071, EC 2.4.2.17). Catalysed by ATP phosphoribosyltransferase: hisG (KU6B_09560); ATP phosphoribosyltransferase regulatory subunit: KU6B_09550.
2. 1-(5-Phospho-D-ribosyl)-ATP <=> Phosphoribosyl-AMP. 1-(5-Phospho-D-ribosyl)-ATP + H2O <=> Phosphoribosyl-AMP + Diphosphate (R04035, EC 3.6.1.31). Catalysed by phosphoribosyl-ATP pyrophosphohydrolase: hisE (KU6B_17840).
3. Phosphoribosyl-AMP <=> 5-(5-Phospho-D-ribosylaminoformimino)-1-(5-phosphoribosyl)-imidazole-4-carboxamide. Phosphoribosyl-AMP + H2O <=> 5-(5-Phospho-D-ribosylaminoformimino)-1-(5-phosphoribosyl)-imidazole-4-carboxamide (R04037, EC 3.5.4.19). Catalysed by phosphoribosyl-AMP cyclohydrolase: hisI (KU6B_28410).
4. 5-(5-Phospho-D-ribosylaminoformimino)-1-(5-phosphoribosyl)-imidazole-4-carboxamide <=> N-(5'-Phospho-D-1'-ribulosylformimino)-5-amino-1-(5''-phospho-D-ribosyl)-4-imidazolecarboxamide (R04640, EC 5.3.1.16). Catalysed by phosphoribosylformimino-5-aminoimidazole carboxamide ribotide isomerase: hisA (KU6B_17880).
5. N-(5'-Phospho-D-1'-ribulosylformimino)-5-amino-1-(5''-phospho-D-ribosyl)-4-imidazolecarboxamide <=> D-erythro-1-(Imidazol-4-yl)glycerol 3-phosphate. N-(5'-Phospho-D-1'-ribulosylformimino)-5-amino-1-(5''-phospho-D-ribosyl)-4-imidazolecarboxamide + L-Glutamine <=> D-erythro-1-(Imidazol-4-yl)glycerol 3-phosphate + 1-(5'-Phosphoribosyl)-5-amino-4-imidazolecarboxamide + L-Glutamate (R04558, EC 4.3.2.10). Catalysed by imidazole glycerol-phosphate synthase subunit HisF: hisF (KU6B_17860); imidazole glycerol-phosphate synthase subunit HisH: hisH (KU6B_17910).
6. D-erythro-1-(Imidazol-4-yl)glycerol 3-phosphate <=> 3-(Imidazol-4-yl)-2-oxopropyl phosphate. D-erythro-1-(Imidazol-4-yl)glycerol 3-phosphate <=> 3-(Imidazol-4-yl)-2-oxopropyl phosphate + H2O (R03457, EC 4.2.1.19). Catalysed by imidazoleglycerol-phosphate dehydratase: hisB (KU6B_17920).
7. 3-(Imidazol-4-yl)-2-oxopropyl phosphate <=> L-Histidinol phosphate. L-Histidinol phosphate + 2-Oxoglutarate <=> 3-(Imidazol-4-yl)-2-oxopropyl phosphate + L-Glutamate (R03243, EC 2.6.1.9). Catalysed by histidinol-phosphate aminotransferase: hisC_1 (KU6B_00650), KU6B_15270, hisC_2 (KU6B_55810).
8. L-Histidinol phosphate <=> L-Histidinol. Reaction R03013. No gene is listed for this step.
9. L-Histidinol <=> L-Histidinal. L-Histidinol + NAD+ <=> L-Histidinal + NADH + H+ (R03012, EC 1.1.1.23). Catalysed by histidinol dehydrogenase: hisD1 (KU6B_38500).
10. L-Histidinal <=> L-Histidine. L-Histidinal + H2O + NAD+ <=> L-Histidine + NADH + H+ (R01163, EC 1.1.1.23). Catalysed by histidinol dehydrogenase: hisD1.

Formaldehyde assimilation, serine pathway (module M00346, partly present):
1. Glycine <=> L-Serine. Reaction R00945 (glyA_1, glyA_2), as in step 1 of module M00140.
2. L-Serine <=> Hydroxypyruvate. L-Serine + Glyoxylate <=> Hydroxypyruvate + Glycine (R00588, EC 2.6.1.45). Catalysed by alanine-glyoxylate transaminase / serine-glyoxylate transaminase / serine-pyruvate transaminase: KU6B_14450, KU6B_15230, KU6B_33610.
3. Hydroxypyruvate <=> D-Glycerate. D-Glycerate + NAD+ <=> Hydroxypyruvate + NADH + H+ (R01388, EC 1.1.1.26, 1.1.1.81). Catalysed by glyoxylate reductase: KU6B_53280; glyoxylate/hydroxypyruvate reductase: KU6B_41520.
4. D-Glycerate <=> 2-Phospho-D-glycerate. D-Glycerate + ATP <=> 2-Phospho-D-glycerate + ADP (R08572, EC 2.7.1.165). Catalysed by glycerate 2-kinase: ttuD2 (KU6B_26100), KU6B_40070.
5. 2-Phospho-D-glycerate <=> Phosphoenolpyruvate. Reaction R00658 (eno), as in step 9 of module M00001.
6. Phosphoenolpyruvate <=> Oxaloacetate. Reaction R00345 (KU6B_39980), as in step 3 of module M00173.
7. Oxaloacetate <=> (S)-Malate. Reaction R00342 (mdh), as in step 10 of module M00009.
8. (S)-Malate <=> L-Malyl-CoA. ATP + (S)-Malate + CoA <=> ADP + Orthophosphate + L-Malyl-CoA (R01256, EC 6.2.1.9). Catalysed by malate-CoA ligase subunit alpha: KU6B_14480, KU6B_40000; malate-CoA ligase subunit beta: sucC_1 (KU6B_14470), sucC_2 (KU6B_40010).
9. L-Malyl-CoA <=> Glyoxylate. Reaction R00473 (mcl1, KU6B_14460, KU6B_40050), as in step 10 of module M00373.
10. Glyoxylate <=> Glycine. Reaction R00588 (KU6B_14450, KU6B_15230, KU6B_33610), as in step 2 of module M00346.

KDO2-lipid A biosynthesis, Raetz pathway, LpxL-LpxM type (module M00060, partly present):
1. UDP-N-acetyl-alpha-D-glucosamine <=> UDP-3-O-(3-hydroxytetradecanoyl)-N-acetylglucosamine. (3R)-3-Hydroxytetradecanoyl-[acyl-carrier protein] + UDP-N-acetyl-alpha-D-glucosamine <=> Acyl-carrier protein + UDP-3-O-(3-hydroxytetradecanoyl)-N-acetylglucosamine (R04567, EC 2.3.1.129). Catalysed by UDP-N-acetylglucosamine acyltransferase: lpxA (KU6B_28830).
2. UDP-3-O-(3-hydroxytetradecanoyl)-N-acetylglucosamine <=> UDP-3-O-(3-hydroxytetradecanoyl)-D-glucosamine. UDP-3-O-(3-hydroxytetradecanoyl)-N-acetylglucosamine + H2O <=> UDP-3-O-(3-hydroxytetradecanoyl)-D-glucosamine + Acetate (R04587, EC 3.5.1.108). Catalysed by UDP-3-O-[3-hydroxymyristoyl] N-acetylglucosamine deacetylase: envA (KU6B_36160).
3. UDP-3-O-(3-hydroxytetradecanoyl)-D-glucosamine <=> UDP-2,3-bis(3-hydroxytetradecanoyl)glucosamine. UDP-3-O-(3-hydroxytetradecanoyl)-D-glucosamine + (3R)-3-Hydroxytetradecanoyl-[acyl-carrier protein] <=> UDP-2,3-bis(3-hydroxytetradecanoyl)glucosamine + Acyl-carrier protein (R04550, EC 2.3.1.191). Catalysed by UDP-3-O-[3-hydroxymyristoyl] glucosamine N-acyltransferase: lpxD (KU6B_24590).
4. UDP-2,3-bis(3-hydroxytetradecanoyl)glucosamine <=> Lipid X. UDP-2,3-bis(3-hydroxytetradecanoyl)glucosamine + H2O <=> UMP + Lipid X (R04549, EC 3.6.1.54). Catalysed by UDP-2,3-diacylglucosamine hydrolase: KU6B_28820.
5. UDP-2,3-bis(3-hydroxytetradecanoyl)glucosamine + Lipid X <=> Lipid A disaccharide. UDP-2,3-bis(3-hydroxytetradecanoyl)glucosamine + Lipid X <=> UDP + Lipid A disaccharide (R04606, EC 2.4.1.182). Catalysed by lipid-A-disaccharide synthase: lpxB (KU6B_28810).
6. Lipid A disaccharide <=> 2,3,2'3'-Tetrakis(3-hydroxytetradecanoyl)-D-glucosaminyl-1,6-beta-D-glucosamine 1,4'-bisphosphate. ATP + Lipid A disaccharide <=> ADP + 2,3,2'3'-Tetrakis(3-hydroxytetradecanoyl)-D-glucosaminyl-1,6-beta-D-glucosamine 1,4'-bisphosphate (R04657, EC 2.7.1.130). Catalysed by tetraacyldisaccharide 4'-kinase: lpxK (KU6B_43150).
7. 2,3,2'3'-Tetrakis(3-hydroxytetradecanoyl)-D-glucosaminyl-1,6-beta-D-glucosamine 1,4'-bisphosphate <=> 3-Deoxy-D-manno-octulosonyl-lipid IV(A). 2,3,2'3'-Tetrakis(3-hydroxytetradecanoyl)-D-glucosaminyl-1,6-beta-D-glucosamine 1,4'-bisphosphate + CMP-3-deoxy-D-manno-octulosonate <=> 3-Deoxy-D-manno-octulosonyl-lipid IV(A) + CMP (R04658, EC 2.4.99.12). Catalysed by 3-deoxy-D-manno-octulosonic-acid transferase: kdtA1 (KU6B_38540), kdtA (KU6B_43140).
8. 3-Deoxy-D-manno-octulosonyl-lipid IV(A) <=> KDO2-lipid IVA. 3-Deoxy-D-manno-octulosonyl-lipid IV(A) + CMP-3-deoxy-D-manno-octulosonate <=> KDO2-lipid IVA + CMP (R05074, EC 2.4.99.13). Catalysed by 3-deoxy-D-manno-octulosonic-acid transferase: kdtA1, kdtA.
9. KDO2-lipid IVA <=> Lauroyl-KDO2-lipid IV(A). Dodecanoyl-[acyl-carrier protein] + KDO2-lipid IVA <=> Lauroyl-KDO2-lipid IV(A) + Acyl-carrier protein (R05146, EC 2.3.1.241). Catalysed by Kdo2-lipid IVA lauroyltransferase/acyltransferase: KU6B_20180.
10. Lauroyl-KDO2-lipid IV(A) <=> KDO2-lipid A. Reaction R05075. No gene is listed for this step.

Pimeloyl-ACP biosynthesis, BioC-BioH pathway, malonyl-ACP => pimeloyl-ACP (module M00572, partly present):
1. Malonyl-[acyl-carrier protein] <=> Malonyl-[acp] methyl ester. Reaction R09543. No gene is listed for this step.
2. Malonyl-[acp] methyl ester <=> 3-Ketoglutaryl-[acp] methyl ester. Malonyl-[acp] methyl ester + Malonyl-[acyl-carrier protein] <=> 3-Ketoglutaryl-[acp] methyl ester + CO2 + Acyl-carrier protein (R10115, EC 2.3.1.179, 2.3.1.41). Catalysed by 3-oxoacyl-[acyl-carrier-protein] synthase I: fabB; 3-oxoacyl-[acyl-carrier-protein] synthase II: fabF.
3. 3-Ketoglutaryl-[acp] methyl ester <=> 3-Hydroxyglutaryl-[acp] methyl ester. 3-Ketoglutaryl-[acp] methyl ester + NADPH + H+ <=> 3-Hydroxyglutaryl-[acp] methyl ester + NADP+ (R10116, EC 1.1.1.100). Catalysed by 3-oxoacyl-[acyl-carrier protein] reductase: KU6B_07010, KU6B_09630, KU6B_16990, fabG_1, fabG1, KU6B_35070, KU6B_55650, fabG_2.
4. 3-Hydroxyglutaryl-[acp] methyl ester <=> Enoylglutaryl-[acp] methyl ester. 3-Hydroxyglutaryl-[acp] methyl ester <=> Enoylglutaryl-[acp] methyl ester + H2O (R10117, EC 4.2.1.59). Catalysed by 3-hydroxyacyl-[acyl-carrier-protein] dehydratase: fabZ.
5. Enoylglutaryl-[acp] methyl ester <=> Glutaryl-[acp] methyl ester. Enoylglutaryl-[acp] methyl ester + NADPH + H+ <=> Glutaryl-[acp] methyl ester + NADP+ (R10118, EC 1.3.1.10). Catalysed by enoyl-[acyl-carrier protein] reductase I: fabI-2, fabI-3.
6. Glutaryl-[acp] methyl ester <=> 3-Ketopimeloyl-[acp] methyl ester. Glutaryl-[acp] methyl ester + Malonyl-[acyl-carrier protein] <=> 3-Ketopimeloyl-[acp] methyl ester + CO2 + Acyl-carrier protein (R10119, EC 2.3.1.179, 2.3.1.41). Catalysed by 3-oxoacyl-[acyl-carrier-protein] synthase I: fabB; 3-oxoacyl-[acyl-carrier-protein] synthase II: fabF.
7. 3-Ketopimeloyl-[acp] methyl ester <=> 3-Hydroxypimeloyl-[acp] methyl ester. 3-Ketopimeloyl-[acp] methyl ester + NADPH + H+ <=> 3-Hydroxypimeloyl-[acp] methyl ester + NADP+ (R10120, EC 1.1.1.100). Catalysed by 3-oxoacyl-[acyl-carrier protein] reductase: KU6B_07010, KU6B_09630, KU6B_16990, fabG_1, fabG1, KU6B_35070, KU6B_55650, fabG_2.
